AGORA2 Enterococcus faecium 2006 70 121: Glyoxylate and dicarboxylate metabolism
Organism: Enterococcus faecium 2006 70 121
3 reactions and 2 genes.

1. Glyoxylate Oxidase (GLXO1)
   glyoxylate + H2O + NAD+ -> 2 H+ + NADH + oxalate(2-)  (cytosol)
   Genes: SE1_RS15395
   MetaNetX MNXR100304

2. tartronate semialdehyde reductase irreversible (TRSAR)
   2-Hydroxy-3-oxopropanoate + H+ + NADH -> D-glycerate + NAD+  (cytosol)
   Genes: SE1_RS10210

3. tartronate semialdehyde reductase, NADP (TRSARry), EC 1.1.1.60
   2-Hydroxy-3-oxopropanoate + H+ + NADPH <-> D-glycerate + NADP+  (cytosol)
   Genes: SE1_RS10210
   MetaNetX MNXR6034

Genes: SE1_RS15395, SE1_RS10210